One subsystem of Nostoc-punctiforme (paromita98/RECONSTRUCTION-OF-GENOME-SCALE-METABOLIC-MODEL), a genome-scale metabolic model of Nostoc punctiforme: 3 reactions and 1 gene.

- H2O + UDP-N-acetylglucosamine → UDP + N-Acetyl-D-mannosamine in the cytosol. UDP-N-acetyl-D-glucosamine 2-epimerase (EC 5.1.3.14), encoded by NC_010628_1_3128709_3127615.
- UDP-N-acetylglucosamine ⇌ UDP-N-acetyl-D-mannosamine in the cytosol. UDP-N-acetyl-D-glucosamine 2-epimerase (EC 5.1.3.14), encoded by NC_010628_1_3128709_3127615.
- H2O + UDP-N-acetyl-D-mannosamine → UDP + N-Acetyl-D-mannosamine in the cytosol. N-acetyl-D-mannosamine N-acetylmannosaminohydrolase (EC 5.1.3.14), encoded by NC_010628_1_3128709_3127615.

Subsystem: UDP-N-acetyl-alpha-D-mannosaminouronate biosynthesis